AGORA2 Lachnoclostridium nov ERR1022276: Arginine and proline metabolism
Organism: Lachnoclostridium nov ERR1022276
13 reactions and 22 genes.
Reactions are grouped by the subsystem they have in other AGORA2 strains.

1. 5-Aminopentanoate:lipoate oxidoreductase (cyclizing), EC 1.4.1.12, 1.21.4.1
   5-Aminopentanoate + Lipoate <=> dihydrolipoate + H+ + D-proline  (cytoplasm)
   Genes: ERR1022276.contigs.RAST.CDS.1061 or ERR1022276.contigs.RAST.CDS.1062 or ERR1022276.contigs.RAST.CDS.1063 or ERR1022276.contigs.RAST.CDS.1064 or ERR1022276.contigs.RAST.CDS.1059 or ERR1022276.contigs.RAST.CDS.1059 or ERR1022276.contigs.RAST.CDS.1064 or ERR1022276.contigs.RAST.CDS.1063
   MetaNetX MNXR7652

2. proline racemase, EC 5.1.1.4
   L-proline <=> D-proline  (cytoplasm)
   Genes: ERR1022276.contigs.RAST.CDS.869 or ERR1022276.contigs.RAST.CDS.1057
   MetaNetX MNXR5681

3. 5-deoxyadenosine nuclosidase
   5-Deoxyadenosine + H2O => 5-deoxyribose + Adenine  (cytoplasm)

4. acetylornithine transaminase, EC 2.6.1.11
   N(2)-acetyl-L-ornithine + 2-Oxoglutarate <=> 2-acetamido-5-oxopentanoate + L-glutamate  (cytoplasm)
   Genes: ERR1022276.contigs.RAST.CDS.1484 or ERR1022276.contigs.RAST.CDS.825
   MetaNetX MNXR30610

5. ornithine transacetylase, EC 2.3.1.35
   N(2)-acetyl-L-ornithine + L-glutamate <=> N-acetyl-L-glutamate(2-) + Ornithine  (cytoplasm)
   Genes: ERR1022276.contigs.RAST.CDS.591
   MetaNetX MNXR32051

6. acetylglutamate kinase, EC 2.7.2.8
   N-acetyl-L-glutamate(2-) + ATP => N-acetyl-L-gamma-glutamyl phosphate(3-) + ADP  (cytoplasm)
   Genes: ERR1022276.contigs.RAST.CDS.592 or ERR1022276.contigs.RAST.CDS.2205
   MetaNetX MNXR382

7. ornithine cyclodeaminase, EC 4.3.1.12
   Ornithine => Ammonium + L-proline  (cytoplasm)
   Genes: ERR1022276.contigs.RAST.CDS.868 or ERR1022276.contigs.RAST.CDS.1599
   MetaNetX MNXR83536

8. L-ProlineNADP+ 5-oxidoreductase, EC 1.5.1.2
   NADP+ + L-proline <=> 1-Pyrroline-5-carboxylate + 2 H+ + NADPH  (cytoplasm)
   Genes: ERR1022276.contigs.RAST.CDS.2118 or ERR1022276.contigs.RAST.CDS.1785
   MetaNetX MNXR7299

9. L-ProlineNAD+ 5-Oxidoreductase, EC 1.5.1.2, 1.5.99.8
   NAD+ + L-proline => 1-Pyrroline-5-carboxylate + 2 H+ + NADH  (cytoplasm)
   Genes: ERR1022276.contigs.RAST.CDS.2118 or ERR1022276.contigs.RAST.CDS.1785
   Rhea 14108; KEGG R01248; MetaNetX MNXR102303

10. Carbamate kinase, EC 2.7.2.2
   ATP + CO2 + Ammonium <=> ADP + Carbamoyl phosphate + 2 H+  (cytoplasm)
   Genes: ERR1022276.contigs.RAST.CDS.760
   MetaNetX MNXR81878

11. L-Erythro-4-Hydroxyglutamate:2-Oxoglutarate Aminotransferase, EC 2.6.1.1
   2-Oxoglutarate + erythro-4-hydroxy-L-glutamate(1-) => 4-hydroxy-2-oxoglutarate(2-) + L-glutamate  (cytoplasm)
   Genes: ERR1022276.contigs.RAST.CDS.1145 or ERR1022276.contigs.RAST.CDS.1169 or ERR1022276.contigs.RAST.CDS.347
   MetaNetX MNXR33771

12. 2-dehydro-3-deoxy-phosphogluconate aldolase, EC 4.1.2.14
   4-hydroxy-2-oxoglutarate(2-) <=> glyoxylate + Pyruvate  (cytoplasm)
   Genes: ERR1022276.contigs.RAST.CDS.462 and ERR1022276.contigs.RAST.CDS.462
   MetaNetX MNXR1487

13. methylthioadenosine nucleosidase, EC 3.2.2.16
   5-Methylthioadenosine + H2O => 5-Methylthio-D-ribose + Adenine  (cytoplasm)
   Genes: ERR1022276.contigs.RAST.CDS.286 and ERR1022276.contigs.RAST.CDS.286
   MetaNetX MNXR3638